# Chloroalkane and chloroalkene degradation - Burkholderia sp. CCGE1001
KEGG pathway bug00625
Organism: Burkholderia sp. CCGE1001 (Prokaryotes > Bacteria > Betaproteobacteria > Burkholderia)
Genes are placed on KEGG's reference pathway by orthology. The organism may not use every step.
Class: Metabolism > Xenobiotics biodegradation and metabolism

[Reactions]
  Formaldehyde => Formate. Formaldehyde + NAD+ + H2O <=> Formate + NADH + H+ (R00604, EC 1.2.1.46). Catalysed by glutathione-independent formaldehyde dehydrogenase: BC1001_5835.
  2-Chloroethanol => Chloroacetaldehyde. 2-Chloroethanol + 2 Ferricytochrome c <=> Chloroacetaldehyde + 2 Ferrocytochrome c + 2 H+ (R05285, EC 1.1.2.8). Catalysed by alcohol dehydrogenase (cytochrome c): BC1001_4980.
  Chloroacetaldehyde => Chloroacetic acid. Chloroacetaldehyde + NAD+ + H2O <=> Chloroacetic acid + NADH + H+ (R05286, EC 1.2.1.3). Catalysed by aldehyde dehydrogenase (NAD+): BC1001_0591, BC1001_0859, BC1001_1469, BC1001_4649, BC1001_5143, BC1001_5191, BC1001_5245.
  Chloroacetic acid => Glycolate. Chloroacetic acid + H2O <=> Glycolate + Hydrochloric acid (R05287, EC 3.8.1.2, 3.8.1.3). Catalysed by 2-haloacid dehalogenase: BC1001_2198, BC1001_4444, BC1001_5144, BC1001_5460; haloacetate dehalogenase: BC1001_0157.
  trans-3-Chloro-2-propene-1-ol => trans-3-Chloroallyl aldehyde. trans-3-Chloro-2-propene-1-ol + NAD+ <=> trans-3-Chloroallyl aldehyde + NADH + H+ (R05233, EC 1.1.1.1). Catalysed by S-(hydroxymethyl)glutathione dehydrogenase / alcohol dehydrogenase: BC1001_2901, flhA (BC1001_PA6253); alcohol dehydrogenase, propanol-preferring: BC1001_4057, BC1001_5006.
  trans-3-Chloroallyl aldehyde => trans-3-Chloroacrylic acid. trans-3-Chloroallyl aldehyde + H2O <=> trans-3-Chloroacrylic acid + 2 H+ (R05237, EC 1.2.1.3). Catalysed by aldehyde dehydrogenase (NAD+): BC1001_0591, BC1001_0859, BC1001_1469, BC1001_4649, BC1001_5143, BC1001_5191, BC1001_5245.
  cis-3-Chloro-2-propene-1-ol => cis-3-Chloroallyl aldehyde. cis-3-Chloro-2-propene-1-ol + NAD+ <=> cis-3-Chloroallyl aldehyde + NADH + H+ (R05234, EC 1.1.1.1). Catalysed by S-(hydroxymethyl)glutathione dehydrogenase / alcohol dehydrogenase: BC1001_2901, flhA; alcohol dehydrogenase, propanol-preferring: BC1001_4057, BC1001_5006.
  cis-3-Chloroallyl aldehyde => cis-3-Chloroacrylic acid. cis-3-Chloroallyl aldehyde + H2O <=> cis-3-Chloroacrylic acid + 2 H+ (R05238, EC 1.2.1.3). Catalysed by aldehyde dehydrogenase (NAD+): BC1001_0591, BC1001_0859, BC1001_1469, BC1001_4649, BC1001_5143, BC1001_5191, BC1001_5245.
  Acetylene => Ethylene. Acetylene + Reduced ferredoxin + 2 H+ + ATP + H2O <=> Ethylene + Oxidized ferredoxin + ADP + Orthophosphate (R05496, EC 1.18.6.1). Catalysed by nitrogenase molybdenum-iron protein alpha chain: nifD2 (BC1001_PA6476); nitrogenase iron protein NifH: nifH1 (BC1001_PA6446), nifH2 (BC1001_PA6477); nitrogenase molybdenum-iron protein beta chain: nifK (BC1001_PA6475).
